1809.26 (emmamglass/ProbioticsAndWomensHealth): Retinol metabolism
Organism: Mycobacterium ulcerans
3 reactions and 14 genes.
The model file names no subsystems; reactions are grouped by the subsystem or pathway that their identifiers have in BiGG, VMH, KEGG or MetaCyc, so a group may be only a fragment of its pathway.
The model names genes by KEGG entries, such as mdx:BTO20_12475. These are probably homologs, not this organism's own genes.

- Retinol + NAD ⇌ Retinal + NADH + H+ in the cytosol. Retinol Dehydrogenase (EC 1.1.1.1, 1.1.1.105), encoded by mdx:BTO20_12475 or lbj:LBJ_2359 or mmi:MMAR_0405 or gpo:GPOL_c28920 or efa:EF0111 or mul:MUL_0470 or mul:MUL_0495 or bts:Btus_1061 or mmi:MMAR_2782 or mul:MUL_3015 or rpb:RPB_1148 or aswu:HUW51_13725.
- NADP + Retinol ⇌ NADPH + H+ + Retinal in the cytosol. Retinol: Nadp+ Oxidoreductase (EC 1.1.1.-, 1.1.1.300), encoded by mbd:MEBOL_000958 or msq:BKP64_14335.
- 9-cis-Retinol + NADP ⇌ 9-cis-Retinal + NADPH + H+ in the cytosol. rxn11894 (EC 1.1.1.-), encoded by mbd:MEBOL_000958 or msq:BKP64_14335.

Genes: mdx:BTO20_12475, lbj:LBJ_2359, mmi:MMAR_0405, gpo:GPOL_c28920, efa:EF0111, mul:MUL_0470, mul:MUL_0495, bts:Btus_1061, mmi:MMAR_2782, mul:MUL_3015, rpb:RPB_1148, aswu:HUW51_13725, mbd:MEBOL_000958, msq:BKP64_14335